One subsystem of tarmodel (hongzhonglu/AlphaGEM), a genome-scale metabolic model of an organism or community that the file does not name: 41 reactions and 25 genes.

1. peroxisomal acyl-CoA thioesterase, EC 3.1.2.2
   decanoyl-CoA + H2O → CoA + decanoate + H+  (compartment p)
   Genes: A0A1D8PHK2 or Q59MF1 or Q59MF3 or Q59X09 or A0A1D8PHJ4
   Evidence: PMID 10092594

2. peroxisomal acyl-CoA thioesterase, EC 3.1.2.2
   H2O + lauroyl-CoA → CoA + H+ + laurate  (compartment p)
   Genes: A0A1D8PHK2 or Q59MF1 or Q59MF3 or Q59X09 or A0A1D8PHJ4
   Evidence: PMID 10092594

3. peroxisomal acyl-CoA thioesterase, EC 3.1.2.2
   H2O + palmitoyl-CoA → CoA + H+ + palmitate  (compartment p)
   Genes: A0A1D8PHK2 or Q59MF1 or Q59MF3 or Q59X09 or A0A1D8PHJ4
   Evidence: PMID 10092594

4. peroxisomal acyl-CoA thioesterase, EC 3.1.2.2
   H2O + myristoyl-CoA → CoA + H+ + myristate  (compartment p)
   Genes: A0A1D8PHK2 or Q59MF1 or Q59MF3 or Q59X09 or A0A1D8PHJ4
   Evidence: PMID 10092594

5. peroxisomal acyl-CoA thioesterase, EC 3.1.2.2
   H2O + stearoyl-CoA → CoA + H+ + stearate  (compartment p)
   Genes: A0A1D8PHK2 or Q59MF1 or Q59MF3 or Q59X09 or A0A1D8PHJ4
   Evidence: PMID 10092594

6. peroxisomal acyl-CoA thioesterase, EC 3.1.2.2
   H2O + octanoyl-CoA → CoA + H+ + octanoate  (compartment p)
   Genes: A0A1D8PHK2 or Q59MF1 or Q59MF3 or Q59X09 or A0A1D8PHJ4
   Evidence: PMID 10092594

7. enoyl-ACP reductase (butanoyl-ACP), EC 1.3.1.104
   H+ + NADPH + trans-but-2-enoyl-ACP → NADP(+) + butanoyl-ACP  (mitochondrion)
   Genes: Q59TU5 or A0A1D8PIM0 or A0A1D8PS45 or Q5A1B1 or A0A1D8PSF7 or A0A1D8PSE7 or A0A1D8PH67 or A0A1D8PQE3 or A0A1D8PIW1 or A0A1D8PSF7 or A0A1D8PNH7
   Evidence: PMID 11509667

8. enoyl-ACP reductase (hexanoyl-ACP), EC 1.3.1.104
   H+ + NADPH + trans-hex-2-enoyl-ACP → NADP(+) + hexanoyl-ACP  (mitochondrion)
   Genes: Q59TU5 or A0A1D8PIM0 or A0A1D8PS45 or Q5A1B1 or A0A1D8PSF7 or A0A1D8PSE7 or A0A1D8PH67 or A0A1D8PQE3 or A0A1D8PIW1 or A0A1D8PSF7 or A0A1D8PNH7
   Evidence: PMID 11509667

9. enoyl-ACP reductase (octanoyl-ACP), EC 1.3.1.104
   H+ + NADPH + trans-oct-2-enoyl-ACP → NADP(+) + octanoyl-ACP  (mitochondrion)
   Genes: Q59TU5 or A0A1D8PIM0 or A0A1D8PS45 or Q5A1B1 or A0A1D8PSF7 or A0A1D8PSE7 or A0A1D8PH67 or A0A1D8PQE3 or A0A1D8PIW1 or A0A1D8PSF7 or A0A1D8PNH7
   Evidence: PMID 11509667

10. B-ketoacyl-CoA reductase ((S)-3-hydroxytetradecanoyl-CoA), EC 1.1.1.330
   H+ + 3-oxotetradecanoyl-CoA + NADPH → NADP(+) + (S)-3-hydroxytetradecanoyl-CoA  (erm)
   Genes: A0A1D8PL48 or Q59V93
   Evidence: PMID 22345606

11. B-hydroxyacyl-CoA dehydratase (trans-tetradec-2-enoyl-CoA), EC 4.2.1.134
   (S)-3-hydroxytetradecanoyl-CoA ⇌ H2O + trans-tetradec-2-enoyl-CoA  (erm)
   Genes: G1UB68 or Q59QN4 or G1UB62
   Evidence: PMID 22345606

12. trans-2-enoyl-CoA reductase (n-C14:0CoA), EC 1.3.1.93
   H+ + NADPH + trans-tetradec-2-enoyl-CoA → myristoyl-CoA + NADP(+)  (erm)
   Genes: A0A1D8PCD8
   Evidence: PMID 22345606

13. B-ketoacyl-CoA reductase ((S)-3-hydroxypalmitoyl-CoA), EC 1.1.1.330
   H+ + 3-oxopalmitoyl-CoA + NADPH → NADP(+) + (S)-3-hydroxypalmitoyl-CoA  (erm)
   Genes: A0A1D8PL48 or Q59V93
   Evidence: PMID 22345606

14. B-hydroxyacyl-CoA dehydratase (trans-hexadec-2-enoyl-CoA), EC 4.2.1.134
   (S)-3-hydroxypalmitoyl-CoA ⇌ H2O + trans-hexadec-2-enoyl-CoA  (erm)
   Genes: G1UB68 or Q59QN4 or G1UB62
   Evidence: PMID 22345606

15. trans-2-enoyl-CoA reductase (n-C16:0CoA), EC 1.3.1.93
   H+ + NADPH + trans-hexadec-2-enoyl-CoA → palmitoyl-CoA + NADP(+)  (erm)
   Genes: A0A1D8PCD8
   Evidence: PMID 22345606

16. elongase II (3-oxooctadecanoyl-CoA), EC 2.3.1.199
   malonyl-CoA + H+ + palmitoyl-CoA → CO2 + CoA + 3-oxooctadecanoyl-CoA  (erm)
   Genes: Q59PF0 or A0A1D8PGU2
   Evidence: PMID 22345606

17. B-ketoacyl-CoA reductase (3-hydroxyoctadecanoyl-CoA), EC 1.1.1.330
   H+ + 3-oxooctadecanoyl-CoA + NADPH → NADP(+) + 3-hydroxyoctadecanoyl-CoA  (erm)
   Genes: A0A1D8PL48 or Q59V93
   Evidence: PMID 22345606

18. B-hydroxyacyl-CoA dehydratase (trans-octadec-2-enoyl-CoA), EC 4.2.1.134
   3-hydroxyoctadecanoyl-CoA ⇌ H2O + trans-octadec-2-enoyl-CoA  (erm)
   Genes: G1UB68 or Q59QN4 or G1UB62
   Evidence: PMID 22345606

19. trans-2-enoyl-CoA reductase (n-C18:0CoA), EC 1.3.1.93
   H+ + NADPH + trans-octadec-2-enoyl-CoA → stearoyl-CoA + NADP(+)  (erm)
   Genes: A0A1D8PCD8
   Evidence: PMID 22345606

20. elongase II or III (3-oxoicosanoyl-CoA), EC 2.3.1.199
   malonyl-CoA + H+ + stearoyl-CoA → CO2 + CoA + 3-oxoicosanoyl-CoA  (erm)
   Genes: unknown gene
   Evidence: PMID 22345606

21. B-ketoacyl-CoA reductase (3-hydroxyicosanoyl-CoA), EC 1.1.1.330
   H+ + 3-oxoicosanoyl-CoA + NADPH → NADP(+) + 3-hydroxyicosanoyl-CoA  (erm)
   Genes: A0A1D8PL48 or Q59V93
   Evidence: PMID 22345606

22. B-hydroxyacyl-CoA dehydratase (trans-icos-2-enoyl-CoA), EC 4.2.1.134
   3-hydroxyicosanoyl-CoA ⇌ H2O + trans-icos-2-enoyl-CoA  (erm)
   Genes: G1UB68 or Q59QN4 or G1UB62
   Evidence: PMID 22345606

23. trans-2-enoyl-CoA reductase (n-C20:0CoA), EC 1.3.1.93
   H+ + NADPH + trans-icos-2-enoyl-CoA → icosanoyl-CoA + NADP(+)  (erm)
   Genes: A0A1D8PCD8
   Evidence: PMID 22345606

24. elongase II or III (3-oxodocosanoyl-CoA), EC 2.3.1.199
   malonyl-CoA + H+ + icosanoyl-CoA → CO2 + CoA + 3-oxodocosanoyl-CoA  (erm)
   Genes: unknown gene
   Evidence: PMID 22345606

25. B-ketoacyl-CoA reductase (3-hydroxydocosanoyl-CoA), EC 1.1.1.330
   H+ + 3-oxodocosanoyl-CoA + NADPH → NADP(+) + 3-hydroxydocosanoyl-CoA  (erm)
   Genes: A0A1D8PL48 or Q59V93
   Evidence: PMID 22345606

26. B-hydroxyacyl-CoA dehydratase (trans-docos-2-enoyl-CoA), EC 4.2.1.134
   3-hydroxydocosanoyl-CoA ⇌ H2O + trans-docos-2-enoyl-CoA  (erm)
   Genes: G1UB68 or Q59QN4 or G1UB62
   Evidence: PMID 22345606

27. trans-2-enoyl-CoA reductase (n-C22:0CoA), EC 1.3.1.93
   H+ + NADPH + trans-docos-2-enoyl-CoA → docosanoyl-CoA + NADP(+)  (erm)
   Genes: A0A1D8PCD8
   Evidence: PMID 22345606

28. elongase II or III (3-oxotetracosanoyl-CoA), EC 2.3.1.199
   malonyl-CoA + H+ + docosanoyl-CoA → CO2 + CoA + 3-oxotetracosanoyl-CoA  (erm)
   Genes: unknown gene
   Evidence: PMID 22345606

29. B-ketoacyl-CoA reductase (3-hydroxytetracosanoyl-CoA), EC 1.1.1.330
   H+ + 3-oxotetracosanoyl-CoA + NADPH → NADP(+) + 3-hydroxytetracosanoyl-CoA  (erm)
   Genes: A0A1D8PL48 or Q59V93
   Evidence: PMID 22345606
   Note: MetaNetX ID curated (PR #220)

30. B-hydroxyacyl-CoA dehydratase (trans-tetracos-2-enoyl-CoA), EC 4.2.1.134
   3-hydroxytetracosanoyl-CoA → H2O + trans-tetracos-2-enoyl-CoA  (erm)
   Genes: G1UB68 or Q59QN4 or G1UB62
   Evidence: PMID 22345606
   Note: MetaNetX ID curated (PR #220) | rxnDirection curated (PR #227)

31. trans-2-enoyl-CoA reductase (n-C24:0CoA), EC 1.3.1.93
   H+ + NADPH + trans-tetracos-2-enoyl-CoA → tetracosanoyl-CoA + NADP(+)  (erm)
   Genes: A0A1D8PCD8
   Evidence: PMID 22345606

32. stearoyl-CoA desaturase (n-C18:0CoA -> n-C18:1CoA), ER membrane, EC 1.14.19.1
   H+ + stearoyl-CoA + oxygen + NADH → 2 H2O + NAD + oleoyl-CoA  (erm)
   Genes: Q5A747 or A0A1D8PHT9
   Evidence: PMID 22345606

33. palmitoyl-CoA desaturase (n-C16:0CoA -> n-C16:1CoA), ER membrane, EC 1.14.19.1
   H+ + palmitoyl-CoA + oxygen + NADH → 2 H2O + palmitoleoyl-CoA(4-) + NAD  (erm)
   Genes: Q5A747 or A0A1D8PHT9
   Evidence: PMID 22345606

34. B-ketoacyl-CoA reductase ((S)-3-hydroxyhexacosanoyl-CoA), EC 1.1.1.330
   H+ + 3-oxohexacosanoyl-CoA + NADPH → NADP(+) + (S)-3-hydroxyhexacosanoyl-CoA  (erm)
   Genes: A0A1D8PL48 or Q59V93
   Evidence: PMID 22345606

35. B-hydroxyacyl-CoA dehydratase (trans-hexacos-2-enoyl-CoA), EC 4.2.1.134
   (S)-3-hydroxyhexacosanoyl-CoA ⇌ H2O + trans-hexacos-2-enoyl-CoA  (erm)
   Genes: G1UB68 or Q59QN4 or G1UB62
   Evidence: PMID 22345606

36. trans-2-enoyl-CoA reductase (n-C26:0CoA), EC 1.3.1.93
   H+ + NADPH + trans-hexacos-2-enoyl-CoA → NADP(+) + hexacosanoyl-CoA  (erm)
   Genes: A0A1D8PCD8
   Evidence: PMID 22345606

37. peroxisomal acyl-CoA thioesterase (4:0), EC 3.1.2.2
   H2O + butanoyl-CoA → CoA + 5 H+ + butyrate  (compartment p)
   Genes: A0A1D8PHK2 or Q59MF1 or Q59MF3 or Q59X09 or A0A1D8PHJ4
   Evidence: PMID 16490786
   Note: model.S(608,926) curated (PR #222)

38. peroxisomal acyl-CoA thioesterase (6:0), EC 3.1.2.2
   H2O + hexanoyl-CoA → CoA + 5 H+ + hexanoate  (compartment p)
   Genes: A0A1D8PHK2 or Q59MF1 or Q59MF3 or Q59X09 or A0A1D8PHJ4
   Evidence: PMID 16490786
   Note: model.S(608,927) curated (PR #222)

39. peroxisomal acyl-CoA thioesterase (16:1), EC 3.1.2.2
   H2O + palmitoleoyl-CoA(4-) → CoA + H+ + palmitoleate  (compartment p)
   Genes: A0A1D8PHK2 or Q59MF1 or Q59MF3 or Q59X09 or A0A1D8PHJ4
   Evidence: PMID 16490786

40. peroxisomal acyl-CoA thioesterase (18:1), EC 3.1.2.2
   H2O + oleoyl-CoA → CoA + H+ + oleate  (compartment p)
   Genes: A0A1D8PHK2 or Q59MF1 or Q59MF3 or Q59X09 or A0A1D8PHJ4
   Evidence: PMID 16490786

41. palmitoyl-CoA hydrolase, EC 3.1.2.-, 3.1.2.2
   H2O + trans-2,cis-9-octadecadienoyl-CoA → CoA + H+ + (9Z,12Z)-octadecadienoate  (cytosol)
   Note: metabolites observed in metabolomics data (PR #156)

Subsystem: Biosynthesis of unsaturated fatty acids